AGORA2 Enterococcus faecalis ERV72: Thiamine metabolism
Organism: Enterococcus faecalis ERV72
10 reactions and 20 genes.

- Adenylyl-[ThiS protein] + S-sulfanylcysteine-[IscS protein] + Nicotinamide adenine dinucleotide phosphate - reduced <-> AMP + HS-[IscS protein] + Nicotinamide adenine dinucleotide phosphate + Thiocarboxy-[ThiS protein] in the cytosol. tRNA uracil 4-sulfurtransferase, encoded by 1134796.3.2440_15.peg.
- ATP + L-cysteine + 1-deoxy-D-xylulose 5-phosphate + L-tyrosine -> 4-Hydroxy-benzyl alcohol + 4-Methyl-5-(2-phosphoethyl)-thiazole + L-alanine + AMP + Carbon dioxide + Water + proton + Diphosphate in the cytosol. thiazole phosphate synthesis, encoded by unknown genes and (HMPREF1339_RS05550 or HMPREF1339_RS18415 or WP_002360007.1 or WP_002356959.1 or WP_002382776.1) and unknown gene.
- 2-Methyl-4-amino-5-hydroxymethylpyrimidine diphosphate + 4-Methyl-5-(2-phosphoethyl)-thiazole + proton -> Diphosphate + Thiamin monophosphate in the cytosol. thiamine-phosphate diphosphorylase (EC 2.5.1.3), encoded by HMPREF1339_RS04620.
- ATP + Thiamin monophosphate -> ADP + Thiamine diphosphate in the cytosol. thiamine-phosphate kinase (EC 2.7.4.16), encoded by WP_002355777.1 or HMPREF1339_RS05870.
- 2-Methyl-4-amino-5-hydroxymethylpyrimidine diphosphate + 4-Methyl-5-[2-(phosphonooxy)ethyl]-1,3-thiazole-2-carboxylate + 2 proton <-> Carbon dioxide + Diphosphate + Thiamin monophosphate in the cytosol. Thiamine-phosphate diphosphorylase, encoded by 1134796.3.151_5.peg.
- ATP + Thiamin -> AMP + proton + Thiamine diphosphate in the cytosol. Thiamin Pyrophosphokinase (Ec 2.7.6.2), encoded by HMPREF1339_RS17240.
- Water + Thiamin -> 4-Amino-5-hydroxymethyl-2-methylpyrimidine + 4-Methyl-5-(2-hydroxyethyl)-thiazole + proton in the cytosol. thiaminase (EC 3.5.99.2), encoded by HMPREF1339_RS04575 or (HMPREF1339_RS06440 or WP_002383707.1 or HMPREF1339_RS06515).
- 4-Amino-5-hydroxymethyl-2-methylpyrimidine + ATP -> 4-Amino-2-methyl-5-phosphomethylpyrimidine + ADP + proton in the cytosol. hydroxymethylpyrimidine kinase (ATP) (EC 2.7.1.49), encoded by HMPREF1339_RS04615.
- 4-Amino-2-methyl-5-phosphomethylpyrimidine + ATP -> 2-Methyl-4-amino-5-hydroxymethylpyrimidine diphosphate + ADP in the cytosol. phosphomethylpyrimidine kinase (EC 2.7.4.7), encoded by 1134796.3.150_18.peg or 1134796.3.718_18.peg.
- 4-Methyl-5-(2-hydroxyethyl)-thiazole + ATP -> 4-Methyl-5-(2-phosphoethyl)-thiazole + ADP + proton in the cytosol. hydroxyethylthiazole kinase (EC 2.7.1.50), encoded by WP_002382486.1 or HMPREF1339_RS04625.

Genes: WP_002382486.1, HMPREF1339_RS04625, HMPREF1339_RS04615, 1134796.3.150_18.peg, 1134796.3.718_18.peg, 1134796.3.2440_15.peg, HMPREF1339_RS05550, HMPREF1339_RS18415, WP_002360007.1, WP_002356959.1, WP_002382776.1, HMPREF1339_RS17240, HMPREF1339_RS04575, HMPREF1339_RS06440, WP_002383707.1, HMPREF1339_RS06515, WP_002355777.1, HMPREF1339_RS05870, HMPREF1339_RS04620, 1134796.3.151_5.peg